Reactions with no subsystem in Parabacteroides sp. CAG:409 (metagenomic species pangenome msp_0143) (part 3 of 3)
Subsystem of Gut microbiome atlas model msp_0143, a genome-scale metabolic model of Parabacteroides sp. CAG:409 (metagenomic species pangenome msp_0143). It holds 574 reactions.

- GDP-L-fucose + beta-D-Galactosyl-R <=> GDP + alpha-L-Fucosyl-1,2-beta-D-galactosyl-R in the cytosol. GDP-L-fucose:beta-D-galactosyl-R 2-fucosyltransferase (EC 2.4.1.69), no gene assigned.
- NADH + H+ + L-Sorbose => NAD + L-Iditol in the cytosol. L-iditol:NAD+ 2-oxidoreductase (EC 1.1.1.14), no gene assigned.
- NADPH + H+ + CoA-disulfide => NADP + 2 CoA in the cytosol. CoA:NADP+ oxidoreductase (EC 1.8.1.14), no gene assigned.
- Isopentenyldiphosphate + all trans Decaprenyl diphosphate => PPi + Bactoprenyl diphosphate in the cytosol. di-trans,poly-cis-decaprenyl-diphosphate:isopentenyl-diphosphate (EC 2.5.1.31), no gene assigned.
- Undecaprenyl-diphospho-N-acetylmuramoyl--N-acetylglucosamine-L-ala-D-glu-meso-2-6-diaminopimeloyl-D-ala-D-ala + two linked disacharide pentapeptide murein units (uncrosslinked, middle of chain) <=> Bactoprenyl diphosphate + three linked disacharide pentapeptide murein units (uncrosslinked, middle of chain) in the cytosol. murein polymerizing transglycosylase 2 (three linked units), no gene assigned.
- three linked disacharide pentapeptide murein units (uncrosslinked, middle of chain) <=> 2 D-Alanine + three disacharide linked murein units (pentapeptide crosslinked tetrapeptide (A2pm->D-ala) tetrapeptide corsslinked tetrapeptide (A2pm->D-ala)) (middle of chain) in the cytosol. murein crosslinking transpeptidase 1A:(A2pm->D-ala) (periplasm), no gene assigned.
- H2O + two disacharide linked murein units, pentapeptide crosslinked tetrapeptide (A2pm->D-ala) (middle of chain) <=> D-Alanine + two disacharide linked murein units, tetrapeptide corsslinked tetrapeptide (A2pm->D-ala) (middle of chain) in the cytosol. murein D,D-carboxypeptidase (murein5px4p) (periplasm) (EC 3.4.16.4), no gene assigned.
- H2O + three disacharide linked murein units (pentapeptide crosslinked tetrapeptide (A2pm->D-ala) tetrapeptide corsslinked tetrapeptide (A2pm->D-ala)) (middle of chain) <=> D-Alanine + three disacharide linked murein units (tetrapeptide crosslinked tetrapeptide (A2pm->D-ala) & tetrapeptide corsslinked tetrapeptide (A2pm->D-ala)) (middle of chain) in the cytosol. murein D,D-carboxypeptidase (murein5px4px4p) (periplasm) (EC 3.4.16.4), no gene assigned.
- H2O + two linked disacharide pentapeptide murein units (uncrosslinked, middle of chain) <=> D-Alanine + two linked disacharide pentapeptide and tetrapeptide murein units (uncrosslinked, middle of chain) in the cytosol. murein D,D-carboxypeptidase (murein5p5p) (periplasm) (EC 3.4.16.4), no gene assigned.
- H2O + two linked disacharide pentapeptide and tetrapeptide murein units (uncrosslinked, middle of chain) <=> D-Alanine + two linked disacharide tetrapeptide murein units (uncrosslinked, middle of chain) in the cytosol. murein D,D-carboxypeptidase (murein5p4p) (periplasm) (EC 3.4.16.4), no gene assigned.
- H2O + two linked disacharide pentapeptide and tripeptide murein units (uncrosslinked, middle of chain) <=> D-Alanine + two linked disacharide tetrapeptide and tripeptide murein units (uncrosslinked, middle of chain) in the cytosol. murein D,D-carboxypeptidase (murein5p3p) (periplasm) (EC 3.4.16.4), no gene assigned.
- H2O + two linked disacharide tetrapeptide murein units (uncrosslinked, middle of chain) <=> D-Alanine + two linked disacharide tetrapeptide and tripeptide murein units (uncrosslinked, middle of chain) in the cytosol. murein L,D-carboxypeptidase (murein4p4p) (periplasm) (EC 3.4.17.13), no gene assigned.
- H2O + two linked disacharide tetrapeptide and tripeptide murein units (uncrosslinked, middle of chain) <=> D-Alanine + two linked disacharide tripeptide murein units (uncrosslinked, middle of chain) in the cytosol. murein L,D-carboxypeptidase (murein4p3p) (periplasm) (EC 3.4.17.13), no gene assigned.
- H2O + two disacharide linked murein units, pentapeptide crosslinked tetrapeptide (A2pm->D-ala) (middle of chain) <=> two linked disacharide pentapeptide and tetrapeptide murein units (uncrosslinked, middle of chain) in the cytosol. murein D,D-endopeptidase (murein5px4p) (periplasm), no gene assigned.
- H2O + 5'-Ribonucleotide => Phosphate + H+ + Ribonucleoside in the cytosol. 5'-ribonucleotide phosphohydrolase (EC 3.1.3.5), no gene assigned.
- ATP + CoA + H+ + fa1 => PPi + AMP + fa1coa in the cytosol. FACOAL140(ISO) (EC 6.2.1.3), no gene assigned.
- ATP + CoA + H+ + fa4 => PPi + AMP + fa4coa in the cytosol. FACOAL150(anteiso) (EC 6.2.1.3), no gene assigned.
- ATP + CoA + H+ + fa3 => PPi + AMP + fa3coa in the cytosol. FACOAL150(ISO) (EC 6.2.1.3), no gene assigned.
- ATP + CoA + H+ + fa6 => PPi + AMP + fa6coa in the cytosol. FACOAL160(ISO) (EC 6.2.1.3), no gene assigned.
- ATP + CoA + H+ + fa12 => PPi + AMP + fa12coa in the cytosol. FACOAL170(anteiso) (EC 6.2.1.3), no gene assigned.
- ATP + CoA + H+ + fa11 => PPi + AMP + fa11coa in the cytosol. FACOAL170(ISO) (EC 6.2.1.3), no gene assigned.
- H2O2 + 2 Cl- + 2 RH <=> 2 H2O + 2 RCl in the cytosol. Chloride:hydrogen-peroxide oxidoreductase (EC 1.11.1.10), no gene assigned.
- H2O + Dinucleotide => 2 Mononucleotide in the cytosol. Dinucleotide nucleotidohydrolase (EC 3.6.1.9), no gene assigned.
- H2O + NAD + RCHO => NADH + Carboxylic acid + 2 H+ in the cytosol. Aldehyde:NAD+ oxidoreductase (EC 1.2.1.3), no gene assigned.
- H2O + 3-Acylpyruvate => Pyruvate + Carboxylic acid + H+ in the cytosol. 3-Acylpyruvate acylhydrolase (EC 3.7.1.5), no gene assigned.
- NADH + H+ + Ketone => NAD + Secondary alcohol in the cytosol. Secondary_alcohol:NAD+ oxidoreductase (EC 1.1.1.1), no gene assigned.
- H2O + Phosphate monoester => Phosphate + Alcohol + H+ in the cytosol. Orthophosphoric-monoester phosphohydrolase (alkaline optimum) (EC 3.1.3.1, 3.1.3.2), no gene assigned.
- 2 S-Adenosyl-L-methionine + S + Dethiobiotin => 2 L-Methionine + BIOT + 2 5'-Deoxyadenosine in the cytosol. Dethiobiotin:sulfur sulfurtransferase (EC 2.8.1.6), no gene assigned.
- 2 NADH + H+ + L-Histidine => H2O + 2 NAD + L-Histidinal in the cytosol. L-Histidinal:NAD+ oxidoreductase (EC 1.1.1.23), no gene assigned.
- 2 H2O + Lecithin => 2 Carboxylic acid + 2 H+ + Glycerophosphocholine in the cytosol. 2-Lysophosphatidylcholine acylhydrolase (EC 3.1.1.5), no gene assigned.
- H2O + Lecithin => Carboxylic acid + H+ + 2-Lysolecithin in the cytosol. Phosphatidylcholine 2-acylhydrolase (EC 3.1.1.4), no gene assigned.
- H2O + Lecithin => Carboxylic acid + H+ + 3-Lysolecithin in the cytosol. Phosphatidylcholine 1-acylhydrolase (EC 3.1.1.32), no gene assigned.
- H2O + 3-Lysolecithin => Carboxylic acid + H+ + Glycerophosphocholine in the cytosol. 2-Acyl-sn-glycero-3-phosphocholine acylhydrolase (EC 3.1.1.5), no gene assigned.
- O2 + (S)-2-Hydroxyacid => H2O2 + 2-Oxo acid in the cytosol. (S)-2-Hydroxy-acid:oxygen 2-oxidoreductase (EC 1.1.3.15), no gene assigned.
- NADH + NH3 + 2-Oxo acid => H2O + NAD + alpha-Amino acid in the cytosol. rxn05778 (EC 1.4.1.1, 1.4.1.2, 1.4.1.3, 1.4.1.4, 1.4.1.5, 1.4.1.7, 1.4.1.8, 1.4.1.9, 1.4.1.10, 1.4.1.12, 1.4.1.15, 1.4.1.19, 1.4.1.20), no gene assigned.
- NADPH + NH3 + 2-Oxo acid => H2O + NADP + alpha-Amino acid in the cytosol. rxn05779 (EC 1.4.1.1, 1.4.1.2, 1.4.1.3, 1.4.1.4, 1.4.1.5, 1.4.1.7, 1.4.1.8, 1.4.1.9, 1.4.1.10, 1.4.1.12, 1.4.1.15, 1.4.1.19, 1.4.1.20), no gene assigned.
- NADH + H+ + trans-2,3-Dehydroacyl-[acyl-carrier protein] => NAD + Acyl-[acyl-carrier protein] in the cytosol. acyl-[acyl-carrier-protein]:NAD+ oxidoreductase (EC 1.3.1.9), no gene assigned.
- NADPH + H+ + trans-2,3-Dehydroacyl-[acyl-carrier protein] => NADP + Acyl-[acyl-carrier protein] in the cytosol. Acyl-[acyl-carrier protein]:NADP+ oxidoreductase (A-specific) (EC 1.3.1.10, 1.3.1.39), no gene assigned.
- NADH + H+ + Q => NAD + QH2 in the cytosol. NADH:ubiquinone oxidoreductase (EC 1.6.5.3), no gene assigned.
- ADP + H+ + Protein N-pros-phosphohistidine => ATP + Protein histidine in the cytosol. ATP:protein-L-histidine N(pi)-phosphotransferase (EC 2.7.13.1), no gene assigned.
- 2 O2 + 2 3-Hydroxyanthranilate => 2 H2O2 + 2 H+ + Cinnavalininate in the cytosol. Hydorogen-peroxide:hydrogen-peroxide oxidoreductase (EC 1.11.1.6), no gene assigned.
- S-Adenosyl-L-methionine + DNA adenine => S-Adenosyl-homocysteine + H+ + DNA 6-methylaminopurine in the cytosol. rxn06285 (EC 2.1.1.72), no gene assigned.
- tRNA uridine => tRNA pseudouridine in the cytosol. tRNA-uridine uracilmutase (EC 5.4.99.12), no gene assigned.
- H2O + Plasmenylcholine => H+ + 1-Alkenylglycerophosphocholine + Alkanate in the cytosol. Plasmenylcholine 2-acylhydrolase (EC 3.1.1.4), no gene assigned.
- H2O + 1-Alkenylglycerophosphocholine => H+ + Glycerophosphocholine + Alkenate in the cytosol. 1-(1-Alkenyl)-sn-glycero-3-phosphocholine acylhydrolase (EC 3.1.1.5), no gene assigned.
- H2O + alpha-L-Fucoside => Alcohol + L-Fucose in the cytosol. alpha-L-fucoside fucohydrolase (EC 3.2.1.51), no gene assigned.
- H2O + ADP-D-ribosyl-[dinitrogen reductase] <=> ADP-D-ribose + [Dinitrogen reductase] in the cytosol. ADP-D-ribosyl-[dinitrogen reductase] ADPribosylhydrolase (EC 3.2.2.24), no gene assigned.
- H2O + GM3 => Neu5Ac + LacCer in the cytosol. rxn06394 (EC 3.2.1.18), no gene assigned.
- 3 NADP + 9 H+ + Selenite => 3 H2O + 3 NADPH + Selenide in the cytosol. Hydrogen selenide:NADP+ oxidoreductase (EC 1.8.1.2), no gene assigned.
- Base Q + tRNA guanine => H+ + Guanine + tRNA queuine in the cytosol. tRNA-guanine:queuine tRNA-ribosyltransferase (EC 2.4.2.29), no gene assigned.
- H2O + Monoamide of a dicarboxylic acid => NH3 + Dicarboxylate in the cytosol. Monoamide of a dicarboxylic acid amidohydrolase (EC 3.5.1.3), no gene assigned.
- H2O + (S)-2-Haloacid <=> 2 H+ + Halide + (R)-2-Hydroxyacid in the cytosol. (S)-2-haloacid halidohydrolase (EC 3.8.1.2, 3.8.1.10), no gene assigned.
- NAD + Protein dithiol => NADH + H+ + Protein disulfide in the cytosol. NADH:protein-disulfide oxidoreductase (EC 1.8.1.8), no gene assigned.
- NADP + Protein dithiol <=> NADPH + H+ + Protein disulfide in the cytosol. NADPH:protein-disulfide oxidoreductase (EC 1.8.1.8), no gene assigned.
- H2O + S-(2-Hydroxyacyl)glutathione => GSH + 2-Hydroxy carboxylate in the cytosol. S-(2-Hydroxyacyl)glutathione hydrolase (EC 3.1.2.6), no gene assigned.
- 2 GSH + 2 H+ + Arsenate <=> H2O + Oxidized glutathione + Arsenite in the cytosol. arsenate reductase (EC 1.20.4.1), no gene assigned.
- H2O + Oligoglycosylglucosylceramide <=> Ceramide + Oligoglycosylglucose in the cytosol. Oligoglycosylglucosylceramide glycohydrolase (EC 3.2.1.123), no gene assigned.
- H2O + N-Substituted aminoacyl-tRNA => H+ + tRNA + N-Substituted amino acid in the cytosol. Aminoacyl-tRNA aminoacylhydrolase (EC 3.1.1.29), no gene assigned.
- 3 NADPH + 3 O2 + 3 H+ + Methostenol => 4 H2O + 3 NADP + CO2 + Lathosterol in the cytosol. rxn06655 (EC 1.1.1.170, 1.1.1.270, 1.14.13.72), no gene assigned.
- H2O + H+ + 1-Alkyl-sn-glycero-3-phosphoethanolamine => Aminoethanol + 1-Alkyl-sn-glycero-3-phosphate in the cytosol. 1-Alkyl-sn-glycero-3-phosphoethanolamine ethanolaminehydrolase (EC 3.1.4.39), no gene assigned.
- H2O + DGDG => Galactose + MGDG in the cytosol. Digalactosyl-diacylglycerol galactohydrolase (EC 3.2.1.22), no gene assigned.
- UDP-N-acetylglucosamine + N-Acetyl-D-glucosaminyldiphosphodolichol <=> UDP + Chitobiosyldiphosphodolichol in the cytosol. UDP-N-acetyl-D-glucosamine:N-acetyl-D-glucosaminyl diphosphodolichol (EC 2.4.1.141), no gene assigned.
- H2O + GD1a => Neu5Ac + GM1 in the cytosol. rxn06760 (EC 3.2.1.18), no gene assigned.
- H2O + GM1 => Galactose + GM2 in the cytosol. D-Galactosyl-N-acetyl-D-galactosaminyl-(N-acetylneuraminyl)-D- (EC 3.2.1.23), no gene assigned.
- H2O + GM2 => Neu5Ac + GA2 in the cytosol. rxn06752 (EC 3.2.1.18), no gene assigned.
- H2O + Cyanoglycoside => D-Glucose + Cyanohydrin in the cytosol. Cyanoglycoside glucohydrolase (EC 3.2.1.21), no gene assigned.
- cis-3-Chloro-2-propene-1-ol => 2 H+ + cis-3-Chloroallyl aldehyde in the cytosol. rxn06889 (EC 1.1.1.1), no gene assigned.
- 2 H+ + O2- + Reduced rubredoxin <=> H2O2 + Oxidized rubredoxin in the cytosol. rubredoxin:superoxide oxidoreductase (EC 1.15.1.2), no gene assigned.
- H2O + Amide => NH3 + Carboxylic acid in the cytosol. rxn07056 (EC 3.5.1.1, 3.5.1.2, 3.5.1.3, 3.5.1.4, 3.5.1.5, 3.5.1.6, 3.5.1.12, 3.5.1.19, 3.5.1.20, 3.5.1.29, 3.5.1.30, 3.5.1.35, 3.5.1.38, 3.5.1.42, 3.5.1.43, 3.5.1.44), no gene assigned.
- NH3 + Amide => H2O + H+ + Amidines in the cytosol. rxn07059 (EC 3.5.3.5, 3.5.3.6, 3.5.3.9, 3.5.3.12, 3.5.3.13), no gene assigned.
- UDPglucuronate + N-Acetyl-beta-D-galactosaminyl-(1->4)-beta-D- glucuronosylproteoglycan <=> UDP + beta-D-Glucuronosyl-(1->3)-N-acetyl-beta-D-galactosaminyl-(1->4)- beta-D-glucuronosylproteoglycan in the cytosol. alpha-D-glucuronate:N-acetyl-beta-D-galactosaminyl-(1->4)-beta-D- (EC 2.4.1.226), no gene assigned.
- NADH + H+ + Chinone => NAD + Quinol in the cytosol. NADH:quinone oxidoreductase (EC 1.6.5.2), no gene assigned.
- NADPH + H+ + 3-oxo-cis-dodec-5-enoyl-[acyl-carrier protein] => NADP + (R)-3-hydroxy-cis-dodec-5-enoyl-[acyl-carrier protein] in the cytosol. 3-oxoacyl-[acyl-carrier-protein] reductase (n-C12:1) (EC 1.1.1.100), no gene assigned.
- NADPH + H+ + 3-oxo-cis-myristol-7-eoyl-[acyl-carrier protein] => NADP + (R)-3-hydroxy-cis-myristol-7-eoyl-[acyl-carrier protein] in the cytosol. 3-oxoacyl-[acyl-carrier-protein] reductase (n-C14:1) (EC 1.1.1.100), no gene assigned.
- NADPH + H+ + 3-oxo-cis-palm-9-eoyl-[acyl-carrier protein] => NADP + (R)-3-hydroxy-cis-palm-9-eoyl-[acyl-carrier protein] in the cytosol. 3-oxoacyl-[acyl-carrier-protein] reductase (n-C16:1) (EC 1.1.1.100), no gene assigned.
- NADPH + H+ + 3-Oxooctadecanoyl-[acyl-carrier protein] => NADP + R-3-Hydroxyoctadecanoyl-acyl-carrierprotein- in the cytosol. 3-oxoacyl-[acyl-carrier-protein] reductase (n-C18:0) (EC 1.1.1.100), no gene assigned.
- NADPH + H+ + 3-oxo-cis-vacc-11-enoyl-[acyl-carrier protein] => NADP + (R)-3-hydroxy-cis-vacc-11-enoyl-[acyl-carrier protein] in the cytosol. 3-oxoacyl-[acyl-carrier-protein] reductase (n-C18:1) (EC 1.1.1.100), no gene assigned.
- NADPH + H+ + Acetoacetyl-ACP => NADP + (R)-3-Hydroxyacyl-[acyl-carrier protein] in the cytosol. 3-oxoacyl-[acyl-carrier-protein] reductase (n-C4:0) (EC 1.1.1.100), no gene assigned.
- H2O + Arbutin-6P => D-glucose-6-phosphate + Quinol in the cytosol. Arbutin 6-phosphate glucohydrolase (EC 3.2.1.86), no gene assigned.
- S-Adenosyl-L-methionine + S + Dethiobiotin => L-Methionine + H+ + BIOT + 5'-Deoxyadenosine in the cytosol. Biotin synthase (EC 2.8.1.6), no gene assigned.
- ATP + 1,2-Diacyl-sn-glycerol didodecanoyl => ADP + 1,2-didodecanoyl-sn-glycerol 3-phosphate in the cytosol. diacylglycerol kinase (n-C12:0) (EC 2.7.1.107), no gene assigned.
- ATP + 1,2-Diacyl-sn-glycerol ditetradecanoyl => ADP + 1,2-ditetradecanoyl-sn-glycerol 3-phosphate in the cytosol. diacylglycerol kinase (n-C14:0) (EC 2.7.1.107), no gene assigned.
- ATP + 1,2-Diacyl-sn-glycerol ditetradec-7-enoyl => ADP + 1,2-ditetradec-7-enoyl-sn-glycerol 3-phosphate in the cytosol. diacylglycerol kinase (n-C14:1) (EC 2.7.1.107), no gene assigned.
- ATP + 1,2-Diacyl-sn-glycerol dihexadecanoyl => ADP + 1,2-dihexadecanoyl-sn-glycerol 3-phosphate in the cytosol. diacylglycerol kinase (n-C16:0) (EC 2.7.1.107), no gene assigned.
- ATP + 1,2-Diacyl-sn-glycerol dihexadec-9-enoyl => ADP + 1,2-dihexadec-9-enoyl-sn-glycerol 3-phosphate in the cytosol. diacylglycerol kinase (n-C16:1) (EC 2.7.1.107), no gene assigned.
- ATP + 1,2-Diacyl-sn-glycerol dioctadecanoyl => ADP + 1,2-dioctadecanoyl-sn-glycerol 3-phosphate in the cytosol. diacylglycerol kinase (n-C18:0) (EC 2.7.1.107), no gene assigned.
- ATP + 1,2-Diacyl-sn-glycerol dioctadec-11-enoyl => ADP + 1,2-dioctadec-11-enoyl-sn-glycerol 3-phosphate in the cytosol. diacylglycerol kinase (n-C18:1) (EC 2.7.1.107), no gene assigned.
- NADH + H+ + trans-3-cis-5-dodecenoyl-[acyl-carrier protein] => NAD + cis-dodec-5-enoyl-[acyl-carrier protein] in the cytosol. enoyl-[acyl-carrier-protein] reductase (NADH) (n-C12:1) (EC 1.3.1.9), no gene assigned.
- NADPH + H+ + trans-3-cis-5-dodecenoyl-[acyl-carrier protein] => NADP + cis-dodec-5-enoyl-[acyl-carrier protein] in the cytosol. enoyl-[acyl-carrier-protein] reductase (NADPH) (n-C12:1) (EC 1.3.1.10), no gene assigned.
- NADH + H+ + trans-3-cis-7-myristoleoyl-[acyl-carrier protein] => NAD + Tetradecenoyl-ACP in the cytosol. enoyl-[acyl-carrier-protein] reductase (NADH) (n-C14:1) (EC 1.3.1.9), no gene assigned.
- H2O + Tetradecenoyl-ACP => H+ + ACP + tetradecenoate in the cytosol. fatty-acyl-ACP hydrolase (EC 3.1.2.14), no gene assigned.
- NADPH + H+ + trans-3-cis-7-myristoleoyl-[acyl-carrier protein] => NADP + Tetradecenoyl-ACP in the cytosol. enoyl-[acyl-carrier-protein] reductase (NADPH) (n-C14:1) (EC 1.3.1.10), no gene assigned.
- NADH + H+ + trans-3-cis-9-palmitoleoyl-[acyl-carrier protein] => NAD + Hexadecenoyl-ACP in the cytosol. enoyl-[acyl-carrier-protein] reductase (NADH) (n-C16:1) (EC 1.3.1.9), no gene assigned.
- H2O + Hexadecenoyl-ACP => H+ + ACP + hexadecenoate in the cytosol. fatty-acyl-ACP hydrolase (EC 3.1.2.14), no gene assigned.
- NADPH + H+ + trans-3-cis-9-palmitoleoyl-[acyl-carrier protein] => NADP + Hexadecenoyl-ACP in the cytosol. enoyl-[acyl-carrier-protein] reductase (NADPH) (n-C16:1) (EC 1.3.1.10), no gene assigned.
- NADH + H+ + trans-octadec-2-enoyl-[acyl-carrier protein] => NAD + Octadecanoyl-ACP in the cytosol. enoyl-[acyl-carrier-protein] reductase (NADH) (n-C18:0) (EC 1.3.1.9), no gene assigned.
- NADPH + H+ + trans-octadec-2-enoyl-[acyl-carrier protein] => NADP + Octadecanoyl-ACP in the cytosol. enoyl-[acyl-carrier-protein] reductase (NADPH) (n-C18:0) (EC 1.3.1.10), no gene assigned.
- NADH + H+ + trans-3-cis-11-vacceoyl-[acyl-carrier protein] => NAD + Octadecenoyl-ACP in the cytosol. enoyl-[acyl-carrier-protein] reductase (NADH) (n-C18:1) (EC 1.3.1.9), no gene assigned.
- H2O + Octadecenoyl-ACP => H+ + ACP + octadecenoate in the cytosol. fatty-acyl-ACP hydrolase (EC 3.1.2.14), no gene assigned.
- NADPH + H+ + trans-3-cis-11-vacceoyl-[acyl-carrier protein] => NADP + Octadecenoyl-ACP in the cytosol. enoyl-[acyl-carrier-protein] reductase (NADPH) (n-C18:1) (EC 1.3.1.10), no gene assigned.
- ATP + CoA + H+ + Decanoate => PPi + AMP + Decanoyl-CoA in the cytosol. fatty-acid-CoA ligase (decanoate transport via vectoral Co-A coupling) (EC 6.2.1.3), no gene assigned.
- ATP + CoA + H+ + Hexanoate => PPi + AMP + Hexanoyl-CoA in the cytosol. fatty-acid-CoA ligase (hexanoate transport via vectoral Co-A coupling) (EC 6.2.1.3), no gene assigned.
- ATP + CoA + H+ + octanoate => PPi + AMP + Octanoyl-CoA in the cytosol. fatty-acid-CoA ligase (octanoate transport via vectoral Co-A coupling) (EC 6.2.1.3), no gene assigned.
- H2O + Glycerophosphoserine => L-Serine + Glycerol-3-phosphate in the cytosol. Glycerophosphodiester phosphodiesterase (Glycerophosphoserine) (EC 3.1.4.46), no gene assigned.
- ATP + L-Lysine + H+ + tRNA(Lys) => PPi + AMP + L-Lysine-tRNA (Lys) in the cytosol. Lysyl-tRNA synthetase (EC 6.1.1.6), no gene assigned.
- H2O + two disacharide linked murein units, pentapeptide crosslinked tetrapeptide (A2pm->D-ala) (middle of chain) <=> Ala-Ala + two disacharide linked murein units, tripeptide crosslinked tetrapeptide (A2pm->D-ala) (middle of chain) in the cytosol. murein L,D-carboxypeptidase (murein5px4p) (periplasm) (EC 3.4.17.13), no gene assigned.
- H2O + two linked disacharide pentapeptide murein units (uncrosslinked, middle of chain) <=> Ala-Ala + two linked disacharide pentapeptide and tripeptide murein units (uncrosslinked, middle of chain) in the cytosol. murein L,D-carboxypeptidase (murein5p5p) (periplasm) (EC 3.4.17.13), no gene assigned.
- H2O + two disacharide linked murein units, pentapeptide corsslinked tripeptide (A2pm->A2pm) (middle of chain) <=> Ala-Ala + two disacharide linked murein units, tripeptide crosslinked tripeptide (A2pm->A2pm) (middle of chain) in the cytosol. murein L,D-carboxypeptidase (murein5px3p) (periplasm) (EC 3.4.17.13), no gene assigned.
- H2O + dIMP => Phosphate + H+ + Deoxyinosine in the cytosol. 5'-nucleotidase (dIMP) (EC 3.1.3.5), no gene assigned.
- H2O + GTP => H+ + Guanosine + Triphosphate in the cytosol. Nucleoside triphosphate tripolyhydrolase (EC 3.1.5.1), no gene assigned.
- 3-phosphoadenylylsulfate + glutaredoxin (reduced) => Adenosine 3-5-bisphosphate + Sulfite + glutaredoxin (oxidized) in the cytosol. phosphoadenylyl-sulfate reductase (glutaredoxin) (EC 1.8.4.8), no gene assigned.
- H2O + Adenosine 3-5-bisphosphate => Phosphate + AMP + H+ in the cytosol. Adenosine 3',5'-bisphosphate 3'(2')-phosphohydrolase (EC 3.1.3.7), no gene assigned.
- ATP + Phosphate + H+ <=> ADP + PPi in the cytosol. polyphosphate kinase (EC 2.7.4.1), no gene assigned.
- H2O + UDP-N-acetylglucosamine => UMP + N-Acetyl-D-glucosamine1-phosphate in the cytosol. UDP-N-acetyl-D-glucosamine pyrophosphohydrolase (periplasm) (EC 3.6.1.45), no gene assigned.
- H2O + N-Acetyl-D-glucosamine1-phosphate => Phosphate + H+ + N-Acetyl-D-glucosamine in the cytosol. N-acetyl-D-glucosamine 1-phosphatase (periplasm) (EC 3.1.3.10), no gene assigned.
- ATP + N-Acetyl-D-glucosamine <=> ADP + N-Acetyl-D-glucosamine1-phosphate in the cytosol. ATP:N-acetyl-D-glucosamine 1-phosphotransferase (EC 2.7.1.162), no gene assigned.
- H2O + UDP-galactose => UMP + D-Galactose 1-phosphate in the cytosol. UDPgalactose pyrophosphohydrolase (EC 3.6.1.45), no gene assigned.
- H2O + D-Galactose 1-phosphate => Phosphate + H+ + Galactose in the cytosol. D-galactose 1-phosphatase (EC 3.1.3.10), no gene assigned.
- H2O + UDPglucuronate => UMP + D-Glucuronate 1-phosphate in the cytosol. UDP-D-glucuronate pyrophosphohydrolase (periplasm) (EC 3.6.1.45), no gene assigned.
- NADH + H+ + L-Sorbose => NAD + D-Gulitol in the cytosol. L-sorbitol dehydrogenase (L-sorbose-producing) (EC 1.1.1.14), no gene assigned.
- Amylose <=> Glycogen in the cytosol. 1,4-alpha-glucan branching enzyme (EC 2.4.1.18), no gene assigned.
- Phosphate + H+ + Glycogen <=> Glucose-1-phosphate + glycogen(n-1) in the cytosol. cpd00155 phosphorylase (EC 2.4.1.1), no gene assigned.
- Phosphate + H+ + branching glycogen <=> Glucose-1-phosphate + glycogen(n-1)branch in the cytosol. glycogen phosphorylase (EC 2.4.1.1), no gene assigned.
- ADPglucose + glycogen(n-1) <=> ADP + Glycogen in the cytosol. glycogen synthase (ADPGlc) (EC 2.4.1.21), no gene assigned.
- Glycogen <=> branching glycogen in the cytosol. 1,4-alpha-glucan branching enzyme (glycogen -> bglycogen) (EC 2.4.1.18), no gene assigned.
- UDP-glucose + glycogen(n-1) <=> UDP + Glycogen in the cytosol. glycogen synthase (UDPGlc) (EC 2.4.1.11), no gene assigned.
- NADH + L-Glutamyl 5-phosphate <=> NAD + Phosphate + L-Glutamate5-semialdehyde in the cytosol. glutamate-5-semialdehyde dehydrogenase (EC 1.2.1.41), no gene assigned.
- ATP + CoA + H+ + hexacosanoate => PPi + AMP + Hexacosanoyl-CoA in the cytosol. fatty-acid--CoA ligase (n-C26:0), peroxisomal (EC 6.2.1.3), no gene assigned.
- ATP + CoA + H+ + tetracosanoate => PPi + AMP + Lignoceroyl-CoA in the cytosol. fatty-acid--CoA ligase (n-C24:0), peroxisomal (EC 6.2.1.3), no gene assigned.
- H2O + Octadecynoyl-ACP => H+ + ACP + octadecynoate in the cytosol. fatty-acyl-ACP hydrolase (EC 3.1.2.14), no gene assigned.
- ATP + CoA + H+ + octadecynoate => PPi + AMP + Octadecynoyl-CoA in the cytosol. fatty-acid--CoA ligase (octadecynoate) (EC 6.2.1.3), no gene assigned.
- NADH + H+ + Ubiquinone-6 => NAD + Ubiquinol-6 in the cytosol. NADH dehydrogenase, mitochondrial (EC 1.6.99.3), no gene assigned.
- S + Dethiobiotin => 2 H+ + BIOT in the cytosol. biotin synthase (EC 2.8.1.6), no gene assigned.
- GDP + GTP <=> Phosphate + H+ + GppppG in the cytosol. ATP adenylyltransferase (EC 2.7.7.53), no gene assigned.
- Phosphate + H+ + P1-(5'-adenosyl),P4-(5'-guanosyl) tetraphosphate => ADP + GTP in the cytosol. ATP adenylyltransferase (EC 2.7.7.53), no gene assigned.
- AIR => Phosphate + Glycolaldehyde + Toxopyrimidine in the cytosol. 4-amino-5-hydroxymethyl-2-methylpyrimidine synthetase, no gene assigned.
- S-Adenosyl-L-methionine + Cytosine => S-Adenosyl-homocysteine + H+ + 5-Methylcytosine in the cytosol. cytosine 5-methyltransferase (EC 2.1.1.37), no gene assigned.
- 2,3-Dihydroxy-3-methylvalerate => H2O + (R)-2-Oxo-3-methylpentanoate in the cytosol. dihydroxy-acid dehydratase (2,3-dihydroxy-3-methylpentanoate) (EC 4.2.1.9), no gene assigned.
- Starch <=> Dextrin in the cytosol. alpha-amylase (EC 3.2.1.1), no gene assigned.
- 2 H2O + Arabinan <=> 3 L-Arabinose in the cytosol. alpha-N-arabinofuranosidase (EC 3.2.1.55), no gene assigned.
- H2O + Salicin-6P => D-glucose-6-phosphate + Saligenin in the cytosol. Salicin 6-phosphate glucohydrolase (EC 3.2.1.86), no gene assigned.
- H2O + 1,4-beta-D-Xylan <=> Xylose in the cytosol. xylan 1,4-beta-xylosidase (EC 3.2.1.37), no gene assigned.
- ATP + CoA + Fatty acid (Iso-C16:1) => PPi + AMP + Iso-C16:1 CoA in the cytosol. fatty-acid--CoA ligase (Iso-C16:1) (EC 6.2.1.3), no gene assigned.
- ATP + CoA + Fatty acid (Anteiso-C17:1) => PPi + AMP + Anteiso-C17:1 CoA in the cytosol. fatty-acid--CoA ligase (anteiso-C17:1) (EC 6.2.1.3), no gene assigned.
- ATP + CoA + Fatty acid (Iso-C17:1) => PPi + AMP + Iso-C17:1 CoA in the cytosol. fatty-acid--CoA ligase (Iso-C17:1) (EC 6.2.1.3), no gene assigned.
- H2O + CMP + H+ => NH3 + UMP in the cytosol. dCMP deaminase (CMP) (EC 3.5.4.12), no gene assigned.
- NAD + GTP => NADP + GDP in the cytosol. NAD kinase (GTP) (EC 2.7.1.23), no gene assigned.
- NAD + dGTP => NADP + dGDP in the cytosol. NAD kinase (dGTP) (EC 2.7.1.23), no gene assigned.
- NAD + TTP => NADP + dTDP in the cytosol. NAD kinase (dTTP) (EC 2.7.1.23), no gene assigned.
- H2O + ATP + Cbl <=> Phosphate + PPi + Calomide in the cytosol. cob(I)alamin adenosyltransferase (EC 2.5.1.17), no gene assigned.
- H2O + Phosphatidylglycerophosphate => Phosphate + H+ + Phospatidylglycerol (Ecoli) in the cytosol. Phosphatidylglycerol phosphate phosphatase (Ecoli) (EC 3.1.3.27), no gene assigned.
- 45 CDPglycerol + N-Acetyl-beta-D-mannosaminyl-1,4-N-acetyl-D- glucosaminyldiphosphoundecaprenol => 45 CMP + Prenol-45n teichoic acid in the cytosol. CDP-glycerol:poly(glycerophosphate) glycerophosphotransferase (EC 2.7.8.12), no gene assigned.
- CO2 + Diisoheptadecanoylphosphatidylethanolamine => 2 H+ + Diisoheptadecanoylphosphatidylserine in the cytosol. isoheptadecanoyl-phosphatidylserine decarboxylase (EC 4.1.1.65), no gene assigned.
- CO2 + Dianteisoheptadecanoylphosphatidylethanolamine => 2 H+ + Dianteisoheptadecanoylphosphatidylserine in the cytosol. anteisoheptadecanoyl-phosphatidylserine decarboxylase (EC 4.1.1.65), no gene assigned.
- CO2 + Diisotetradecanoylphosphatidylethanolamine => 2 H+ + Diisotetradecanoylphosphatidylserine in the cytosol. isotetradecanoyl-phosphatidylserine decarboxylase (EC 4.1.1.65), no gene assigned.
- CO2 + Diisopentadecanoylphosphatidylethanolamine => 2 H+ + Diisopentadecanoylphosphatidylserine in the cytosol. isopentadecanoyl-phosphatidylserine decarboxylase (EC 4.1.1.65), no gene assigned.
- CO2 + Dianteisopentadecanoylphosphatidylethanolamine => 2 H+ + Dianteisopentadecanoylphosphatidylserine in the cytosol. anteisopentadecanoyl-phosphatidylserine decarboxylase (EC 4.1.1.65), no gene assigned.
- CO2 + Diisohexadecanoylphosphatidylethanolamine => 2 H+ + Diisohexadecanoylphosphatidylserine in the cytosol. isohexadecanoyl-phosphatidylserine decarboxylase (EC 4.1.1.65), no gene assigned.
- ATP + 1,2-Diisoheptadecanoyl-sn-glycerol => ADP + 1,2-diisoheptadecanoyl-sn-glycerol 3-phosphate in the cytosol. isoheptadecanoyl-Diacylglycerol kinase (EC 2.7.1.107), no gene assigned.
- ATP + 1,2-Dianteisoheptadecanoyl-sn-glycerol => ADP + 1,2-dianteisoheptadecanoyl-sn-glycerol 3-phosphate in the cytosol. anteisoheptadecanoyl-Diacylglycerol kinase (EC 2.7.1.107), no gene assigned.
- ATP + 1,2-Diisotetradecanoyl-sn-glycerol => ADP + 1,2-diisotetradecanoyl-sn-glycerol 3-phosphate in the cytosol. isotetradecanoyl-Diacylglycerol kinase (EC 2.7.1.107), no gene assigned.
- ATP + 1,2-Diisopentadecanoyl-sn-glycerol => ADP + 1,2-diisopentadecanoyl-sn-glycerol 3-phosphate in the cytosol. isopentadecanoyl-Diacylglycerol kinase (EC 2.7.1.107), no gene assigned.
- ATP + 1,2-Dianteisopentadecanoyl-sn-glycerol => ADP + 1,2-dianteisopentadecanoyl-sn-glycerol 3-phosphate in the cytosol. anteisopentadecanoyl-Diacylglycerol kinase (EC 2.7.1.107), no gene assigned.
- ATP + 1,2-Diisohexadecanoyl-sn-glycerol => ADP + 1,2-diisohexadecanoyl-sn-glycerol 3-phosphate in the cytosol. isohexadecanoyl-Diacylglycerol kinase (EC 2.7.1.107), no gene assigned.
- 24 CDPglycerol + Diglucosyl-1,2 dipalmitoylglycerol => 24 CMP + Palmitoyllipoteichoic acid (n=24), linked, unsubstituted in the cytosol. palmitoyl-lipoteichoic acid synthesis (n=24), linked, unsubstituted (EC 2.7.8.12), no gene assigned.
- 24 CDPglycerol + Diglucosyl-1,2 dimyristoylglycerol => 24 CMP + Myristoyllipoteichoic acid (n=24), linked, unsubstituted in the cytosol. myristoyl-lipoteichoic acid synthesis (n=24), linked, unsubstituted (EC 2.7.8.12), no gene assigned.
- 24 CDPglycerol + Diglucosyl-1,2 distearoylglycerol => 24 CMP + Stearoyllipoteichoic acid (n=24), linked, unsubstituted in the cytosol. stearoyl-lipoteichoic acid synthesis (n=24), linked, unsubstituted (EC 2.7.8.12), no gene assigned.
- 24 CDPglycerol + Diglucosyl-1,2 diisoheptadecanoylglycerol => 24 CMP + Isoheptadecanoyllipoteichoic acid (n=24), linked, unsubstituted in the cytosol. isoheptadecanoyl-lipoteichoic acid synthesis (n=24), linked, unsubstituted (EC 2.7.8.12), no gene assigned.
- 24 CDPglycerol + Diglucosyl-1,2 dianteisoheptadecanoylglycerol => 24 CMP + Anteisoheptadecanoyllipoteichoic acid (n=24), linked, unsubstituted in the cytosol. anteisoheptadecanoyl-lipoteichoic acid synthesis (n=24), linked, unsubstituted (EC 2.7.8.12), no gene assigned.
- 24 CDPglycerol + Diglucosyl-1,2 diisotetradecanoylglycerol => 24 CMP + Isotetradecanoyllipoteichoic acid (n=24), linked, unsubstituted in the cytosol. isotetradecanoyl-lipoteichoic acid synthesis (n=24), linked, unsubstituted (EC 2.7.8.12), no gene assigned.
- 24 CDPglycerol + Diglucosyl-1,2 diisopentadecanoylglycerol => 24 CMP + Isopentadecanoyllipoteichoic acid (n=24), linked, unsubstituted in the cytosol. isopentadecanoyl-lipoteichoic acid synthesis (n=24), linked, unsubstituted (EC 2.7.8.12), no gene assigned.
- 24 CDPglycerol + Diglucosyl-1,2 dianteisopentadecanoylglycerol => 24 CMP + Anteisopentadecanoyllipoteichoic acid (n=24), linked, unsubstituted in the cytosol. anteisopentadecanoyl-lipoteichoic acid synthesis (n=24), linked, unsubstituted (EC 2.7.8.12), no gene assigned.
- 24 CDPglycerol + Diglucosyl-1,2 diisohexadecanoylglycerol => 24 CMP + Isohexadecanoyllipoteichoic acid (n=24), linked, unsubstituted in the cytosol. isohexadecanoyl-lipoteichoic acid synthesis (n=24), linked, unsubstituted (EC 2.7.8.12), no gene assigned.
- ATP + CoA + H+ + fa1 => PPi + AMP + Iso-C14:0 CoA in the cytosol. fatty-acid--CoA ligase (Iso-C14:0) (EC 6.2.1.3), no gene assigned.
- ATP + CoA + H+ + fa4 => PPi + AMP + Anteiso-C15:0 CoA in the cytosol. fatty-acid--CoA ligase (anteiso-C15:0) (EC 6.2.1.3), no gene assigned.
- ATP + CoA + H+ + fa3 => PPi + AMP + Iso-C15:0 CoA in the cytosol. fatty-acid--CoA ligase (Iso-C15:0) (EC 6.2.1.3), no gene assigned.
- ATP + CoA + H+ + fa6 => PPi + AMP + Iso-C16:0 CoA in the cytosol. fatty-acid--CoA ligase (Iso-C16:0) (EC 6.2.1.3), no gene assigned.
- ATP + CoA + H+ + fa12 => PPi + AMP + Anteiso-C17:0 CoA in the cytosol. fatty-acid--CoA ligase (anteiso-C17:0) (EC 6.2.1.3), no gene assigned.
- ATP + CoA + H+ + fa11 => PPi + AMP + Iso-C17:0 CoA in the cytosol. fatty-acid--CoA ligase (Iso-C17:0) (EC 6.2.1.3), no gene assigned.
- S-Adenosyl-L-methionine + tRNA uridine => S-Adenosyl-homocysteine + H+ + tRNA containing thymine in the cytosol. S-Adenosyl-L-methionine:tRNA (uracil-5-)-methyltransferase (EC 2.1.1.35), no gene assigned.
- S-Adenosyl-L-methionine + tRNA guanine => S-Adenosyl-homocysteine + H+ + tRNA containing N1-methylguanine in the cytosol. S-Adenosyl-L-methionine:tRNA (guanine-N1-)-methyltransferase (EC 2.1.1.31), no gene assigned.
- S-Adenosyl-L-methionine + tRNA guanine => S-Adenosyl-homocysteine + tRNA containing N7-methylguanine in the cytosol. S-Adenosyl-L-methionine:tRNA (guanine-N7-)-methyltransferase (EC 2.1.1.33), no gene assigned.
- S-Adenosyl-L-methionine + tRNA guanine => S-Adenosyl-homocysteine + H+ + tRNA containing 2'-O-methylguanosine in the cytosol. S-Adenosyl-L-methionine:tRNA (guanosine-2'-O-)-methyltransferase (EC 2.1.1.34), no gene assigned.
- H2O + Penicillin G => H+ + Benzylpenicilloic acid in the cytosol. rxn11599 (EC 3.5.2.6), no gene assigned.
- NAD + 4-(Phosphonooxy)-threonine <=> NADH + CO2 + 3-Amino-2-oxopropyl phosphate in the cytosol. 4-(phosphonooxy)threonine:NAD oxidoreductase (EC 1.1.1.262), no gene assigned.
- S-Adenosyl-L-methionine + tRNA UpsiC => S-Adenosyl-homocysteine + H+ + tRNA TpsiC in the cytosol. S-Adenosyl-L-methionine:tRNA (uracil-5-)-methyltransferase (EC 2.1.1.35), no gene assigned.
- H2O + Plasmenylcholine => Carboxylic acid + H+ + 1-Alkenylglycerophosphocholine in the cytosol. Plasmenylcholine 2-acylhydrolase (EC 3.1.1.4), no gene assigned.
- Fe2+ + Protoporphyrin <=> Heme + 2 H+ in the cytosol. ferrochelatase, no gene assigned.
- PPi + AICAR <=> PRPP + C04051 in the cytosol. adenine phosphoribosyltransferase (EC 2.4.2.7), no gene assigned.
- H2O + Gly-Cys => Glycine + L-Cysteine in the cytosol. Gly-Cys aminopeptidase (EC 3.4.11.2), no gene assigned.
- H2O + Gly-Leu => Glycine + L-Leucine in the cytosol. Gly-Leu aminopeptidase (EC 3.4.11.2), no gene assigned.
- H2O + Gly-Phe => Glycine + L-Phenylalanine in the cytosol. Gly-Phe aminopeptidase (EC 3.4.11.2), no gene assigned.
- H2O + Gly-Tyr => Glycine + L-Tyrosine in the cytosol. Gly-Try aminopeptidase (EC 3.4.11.2), no gene assigned.
- H2O + Crotonyl-CoA <=> 3-Hydroxybutyryl-CoA in the cytosol. 3-Hydroxybutyryl-CoA-hydratase, no gene assigned.
- NAD + 3-Hydroxybutyryl-CoA <=> NADH + H+ + Acetoacetyl-CoA in the cytosol. 3-Hydroxybutyryl-CoA-reductase, no gene assigned.
- NADP + H+ + ferrodoxin (reduced form 4:2) <=> NADPH + ferrodoxin (oxidized form 4:2) in the cytosol. ferredoxin-NADP reductase (EC 1.18.1.2), no gene assigned.
- NADH + H+ + methylmenaquinone 7 => NAD + methymenaquinol 7 in the cytosol. NADH dehydrogenase (methylmenaquinone7 & no proton) (EC 1.6.99.3), no gene assigned.
- 4-Aminobutanal + 1,3-Propanediamine + FADH2 => H2O + FAD + Spermidine in the cytosol. Spermidine dehydrogenase, no gene assigned.
- 2 Undecaprenyl-diphospho-N-acetylmuramoyl--N-acetylglucosamine-L-ala-D-glu-meso-2-6-diaminopimeloyl-D-ala-D-ala => 2 H+ + 2 Bactoprenyl diphosphate + two linked disacharide pentapeptide murein units (uncrosslinked, middle of chain) in the cytosol. Peptidoglycan subunit synthesis, no gene assigned.
- ATP + N-Acetyl-D-hexosamine <=> ADP + N-Acetyl-alpha-D-hexosamine 1-phosphate in the cytosol. ATP:N-acetyl-D-hexosamine 1-phosphotransferase (EC 2.7.1.162), no gene assigned.
- ATP + tRNA uridine + C15812 <=> PPi + AMP + C15811 + tRNA containing s2U in the cytosol. [enzyme]-S-sulfanylcysteine:tRNA-uridine sulfurtransferase(ATP-hydrolysing) (EC 2.8.1.4), no gene assigned.
- H2O + cdiGMP <=> 5'-Phosphoguanylyl(3'->5')guanosine in the cytosol. cyclic bis(3->5')diguanylate 3-guanylylhydrolase (EC 3.1.4.52), no gene assigned.
- H2O + N-Acyl-L-homoserine lactone <=> N-Acyl-L-homoserine in the cytosol. N-acyl-L-homoserine-lactone lactonohydrolase (EC 3.1.1.81), no gene assigned.
- ATP + Protein tyrosine => ADP + Protein tyrosine phosphate in the cytosol. ATP:[protein]-L-tyrosine O-phosphotransferase (receptor-type) (EC 2.7.10.1, 2.7.10.2, 2.7.12.1, 2.7.12.2), no gene assigned.
- H2O + Protein tyrosine phosphate => Phosphate + H+ + Protein tyrosine in the cytosol. Protein-tyrosine-phosphate phosphohydrolase (EC 3.1.3.48), no gene assigned.